One subsystem of model_1 (rafaefarrukh/BSc_Thesis), a genome-scale metabolic model of an organism or community that the file does not name: 22 reactions and 4 genes.
The model file names no subsystems; reactions are grouped by the subsystem or pathway that their identifiers have in BiGG, VMH, KEGG or MetaCyc, so a group may be only a fragment of its pathway.

- Cis 4 Hydroxy D proline [periplasm] + ATP [cytosol] + H2O [cytosol] → Cis 4 Hydroxy D proline [cytosol] + ADP [cytosol] + H+ [cytosol] + Phosphate [cytosol]. Cis 4 Hydroxy D proline transport via ABC system, encoded by BHNFPM_02843.
- Trans 4 Hydroxy L proline [periplasm] + ATP [cytosol] + H2O [cytosol] → Trans 4 Hydroxy L proline [cytosol] + ADP [cytosol] + H+ [cytosol] + Phosphate [cytosol]. Trans 4 Hydroxy D proline transport via ABC system, encoded by BHNFPM_02843.
- L-alanine-L-glutamate [periplasm] + ATP [cytosol] + H2O [cytosol] → L-alanine-L-glutamate [cytosol] + ADP [cytosol] + H+ [cytosol] + Phosphate [cytosol]. L Alaninylglutamate  LalaLglu  transport via ABC system  periplasm, encoded by BHNFPM_01492 and BHNFPM_01493 and BHNFPM_03761.
- L alaninylhistidine [periplasm] + ATP [cytosol] + H2O [cytosol] → ADP [cytosol] + L alaninylhistidine [cytosol] + H+ [cytosol] + Phosphate [cytosol]. L Alaninylhistidine  Ala His  transport via ABC system  periplasm, encoded by BHNFPM_01492 and BHNFPM_01493 and BHNFPM_03761.
- L alaninylleucine [periplasm] + ATP [cytosol] + H2O [cytosol] → ADP [cytosol] + L alaninylleucine [cytosol] + H+ [cytosol] + Phosphate [cytosol]. L Alaninylleucine  Ala Leu  transport via ABC system  periplasm, encoded by BHNFPM_01492 and BHNFPM_01493 and BHNFPM_03761.
- L alaninylthreonine [periplasm] + ATP [cytosol] + H2O [cytosol] → ADP [cytosol] + L alaninylthreonine [cytosol] + H+ [cytosol] + Phosphate [cytosol]. L Alaninylthreonine  Ala thr  transport via ABC system  periplasm, encoded by BHNFPM_01492 and BHNFPM_01493 and BHNFPM_03761.
- L alaninyltryptophan [periplasm] + ATP [cytosol] + H2O [cytosol] → ADP [cytosol] + L alaninyltryptophan [cytosol] + H+ [cytosol] + Phosphate [cytosol]. L Alaninyltryptophan  Ala Trp  transport via ABC system  periplasm, encoded by BHNFPM_01492 and BHNFPM_01493 and BHNFPM_03761.
- ATP [cytosol] + Beta alanylL alanine [periplasm] + H2O [cytosol] → ADP [cytosol] + Beta alanylL alanine [cytosol] + H+ [cytosol] + Phosphate [cytosol]. Beta alanyl L alanine transport via ABC system  periplasm, encoded by BHNFPM_01492 and BHNFPM_01493 and BHNFPM_03761.
- ATP [cytosol] + Beta alanyl beta alanine [periplasm] + H2O [cytosol] → ADP [cytosol] + Beta alanyl beta alanine [cytosol] + H+ [cytosol] + Phosphate [cytosol]. Beta alanyl beta alanine transport via ABC system  periplasm, encoded by BHNFPM_01492 and BHNFPM_01493 and BHNFPM_03761.
- ATP [cytosol] + Beta alanylL glycine [periplasm] + H2O [cytosol] → ADP [cytosol] + Beta alanylL glycine [cytosol] + H+ [cytosol] + Phosphate [cytosol]. Beta alanyl L glycine transport via ABC system  periplasm, encoded by BHNFPM_01492 and BHNFPM_01493 and BHNFPM_03761.
- ATP [cytosol] + Beta alanylL leucine [periplasm] + H2O [cytosol] → ADP [cytosol] + Beta alanylL leucine [cytosol] + H+ [cytosol] + Phosphate [cytosol]. Beta alanyl L leucine transport via ABC system  periplasm, encoded by BHNFPM_01492 and BHNFPM_01493 and BHNFPM_03761.
- ATP [cytosol] + Beta Alaninamide [periplasm] + H2O [cytosol] → ADP [cytosol] + Beta Alaninamide [cytosol] + H+ [cytosol] + Phosphate [cytosol]. Beta alanyl L alanine transport via ABC system  periplasm, encoded by BHNFPM_01492 and BHNFPM_01493 and BHNFPM_03761.
- ATP [cytosol] + L-Carnosine [periplasm] + H2O [cytosol] → ADP [cytosol] + L-Carnosine [cytosol] + H+ [cytosol] + Phosphate [cytosol]. Carnosine transport via ABC system  periplasm, encoded by BHNFPM_01492 and BHNFPM_01493 and BHNFPM_03761.
- ATP [cytosol] + L glycinylglutamine [periplasm] + H2O [cytosol] → ADP [cytosol] + L glycinylglutamine [cytosol] + H+ [cytosol] + Phosphate [cytosol]. L Glycinylglutamine  Gly Gln  transport via ABC system  periplasm, encoded by BHNFPM_01492 and BHNFPM_01493 and BHNFPM_03761.
- ATP [cytosol] + L glycinylglutamate [periplasm] + H2O [cytosol] → ADP [cytosol] + L glycinylglutamate [cytosol] + H+ [cytosol] + Phosphate [cytosol]. L Glycinylglutamate  Gly Glu  transport via ABC system  periplasm, encoded by BHNFPM_01492 and BHNFPM_01493 and BHNFPM_03761.
- ATP [cytosol] + Glycylglycine [periplasm] + H2O [cytosol] → ADP [cytosol] + Glycylglycine [cytosol] + H+ [cytosol] + Phosphate [cytosol]. L Glycinilglycine  Gly Gly  transport via ABC system  periplasm, encoded by BHNFPM_01492 and BHNFPM_01493 and BHNFPM_03761.
- ATP [cytosol] + L Glycinylmethionine [periplasm] + H2O [cytosol] → ADP [cytosol] + L Glycinylmethionine [cytosol] + H+ [cytosol] + Phosphate [cytosol]. L Glycinylmethionine  Gly Met  transport via ABC system  periplasm, encoded by BHNFPM_01492 and BHNFPM_01493 and BHNFPM_03761.
- ATP [cytosol] + Glycylphenylalanine [periplasm] + H2O [cytosol] → ADP [cytosol] + Glycylphenylalanine [cytosol] + H+ [cytosol] + Phosphate [cytosol]. L Glycinilphenylalanin  Gly Phe  transport via ABC system  periplasm, encoded by BHNFPM_01492 and BHNFPM_01493 and BHNFPM_03761.
- ATP [cytosol] + L glycinylserine [periplasm] + H2O [cytosol] → ADP [cytosol] + L glycinylserine [cytosol] + H+ [cytosol] + Phosphate [cytosol]. L Glycinylserine  Gly Ser  transport via ABC system  periplasm, encoded by BHNFPM_01492 and BHNFPM_01493 and BHNFPM_03761.
- ATP [cytosol] + H2O [cytosol] + L histidinylglycine [periplasm] → ADP [cytosol] + H+ [cytosol] + L histidinylglycine [cytosol] + Phosphate [cytosol]. L Histidinylglycine  His Gly  transport via ABC system  periplasm, encoded by BHNFPM_01492 and BHNFPM_01493 and BHNFPM_03761.
- ATP [cytosol] + H2O [cytosol] + L histidinylhistidine [periplasm] → ADP [cytosol] + H+ [cytosol] + L histidinylhistidine [cytosol] + Phosphate [cytosol]. L Histidinylhistidine  His His  transport via ABC system  periplasm, encoded by BHNFPM_01492 and BHNFPM_01493 and BHNFPM_03761.
- ATP [cytosol] + H2O [cytosol] + Leucylleucine [periplasm] → ADP [cytosol] + H+ [cytosol] + Leucylleucine [cytosol] + Phosphate [cytosol]. L leucylleucine  leuleu  transport via ABC system  periplasm, encoded by BHNFPM_01492 and BHNFPM_01493 and BHNFPM_03761.

Genes: BHNFPM_02843, BHNFPM_01492, BHNFPM_01493, BHNFPM_03761

Subsystem: Transport, ABC system